Path2Models BMID000000142386: Biosynthesis of vancomycin group antibiotics
Organism: Serratia sp. AS13
1 reaction and 1 gene.
The model assigns no subsystems; reactions are grouped by the KEGG pathway of their KEGG reaction, so a group may be only a fragment of its pathway. Arrows are two-way because the pipeline did not curate directions.

1. dTDPglucose 4,6-hydro-lyase (MNXR5009_i), EC 4.2.1.46
   H2O + dTDP-4-dehydro-6-deoxy-alpha-D-glucose ⇌ dTDP-alpha-D-glucose  (intracellular)
   Genes: SerAS13_0126